Drug metabolism - other enzymes in Pseudomonas putida KT2440
Subsystem of Pseudomonas_putida_KT2440_SEED_model (Fxe/biomodels), a genome-scale metabolic model of Pseudomonas putida KT2440. It holds 4 reactions and 7 genes.
The model file names no subsystems; reactions are grouped by the subsystem or pathway that their identifiers have in BiGG, VMH, KEGG or MetaCyc, so a group may be only a fragment of its pathway.

- H2O + N-Acetylisoniazid <=> H+ + Isonicotinic acid + Acetylhydrazine in the cytosol_0. rxn11777 (EC 3.5.1.-), encoded by NP_745781.2.
- H2O + 5-Fluorodihydrouracil <=> H+ + 2-Fluoro-3-ureidopropionic acid in the cytosol_0. 5,6-dihydro-5-fluorouracil amidohydrolase (EC 3.5.2.2), encoded by PP_2876 or NP_745020.1.
- PRPP + 5-FU <=> PPi + 5-Fluorouridine monophosphate in the cytosol_0. 5 fluorouridine monophosphate diphosphate phospho alpha D ribosyl transferase (EC 2.4.2.10), encoded by NP_744150.1 or PP_2000.
- H2O + H+ + 5'-Deoxy-5-fluorocytidine <=> NH3 + Doxifluridine in the cytosol_0. 5'-deoxy-5-fluorocytidine aminohydrolase (EC 3.5.4.5), encoded by PP_2265 or PP_1945.

Genes: NP_745781.2, PP_2876, NP_745020.1, NP_744150.1, PP_2000, PP_2265, PP_1945